Path2Models BMID000000142159: Lysine biosynthesis
Organism: Listeria monocytogenes SLCC2479
17 reactions and 18 genes.
The model assigns no subsystems; reactions are grouped by the KEGG pathway of their KEGG reaction, so a group may be only a fragment of its pathway. Arrows are two-way because the pipeline did not curate directions.

- ATP + L-aspartate(1-) ⇌ 4-phosphonato-L-aspartic acid(2-) + ADP in the intracellular. ATP:L-aspartate 4-phosphotransferase (EC 2.7.2.4), encoded by LMOSLCC2479_1232 or LMOSLCC2479_1496 or LMOSLCC2479_2435.
- H(+) + 4-phosphonato-L-aspartic acid(2-) + NADPH ⇌ L-aspartate 4-semialdehyde + NADP(+) + phosphate in the intracellular. L-Aspartate-4-semialdehyde:NADP+ oxidoreductase (phosphorylating) (EC 1.2.1.11), encoded by LMOSLCC2479_1497.
- H(+) + NADH(2-) + L-aspartate 4-semialdehyde ⇌ L-homoserine zwitterion + NAD(+) in the intracellular. L-Homoserine:NAD+ oxidoreductase (EC 1.1.1.3), encoded by LMOSLCC2479_2610.
- H(+) + L-aspartate 4-semialdehyde + NADPH ⇌ L-homoserine zwitterion + NADP(+) in the intracellular. L-homoserine:NADP+ oxidoreductase (EC 1.1.1.3), encoded by LMOSLCC2479_2610.
- H(+) + NADPH + (S)-2,3-dihydrodipicolinate ⇌ (S)-2,3,4,5-tetrahydrodipicolinate(2-) + NADP(+) in the intracellular. 2,3,4,5-Tetrahydrodipicolinate:NADP+ oxidoreductase (EC 1.3.1.26), encoded by LMOSLCC2479_1970.
- H(+) + LysW-gamma-L-alpha-aminoadipyl 6-phosphate + NADPH ⇌ 2 H(+) + LysW-gamma-L-alpha-aminoadipate 6-semialdehyde + NADP(+) + phosphate in the intracellular. LysW-gamma-L-alpha-aminoadipate 6-semialdehyde:NADP+ 6-oxidoreductase (phosphorylating) (EC 1.2.1.-), encoded by LMOSLCC2479_0016.
- H(+) + NADH(2-) + (S)-2,3-dihydrodipicolinate ⇌ (S)-2,3,4,5-tetrahydrodipicolinate(2-) + NAD(+) in the intracellular. 2,3,4,5-Tetrahydrodipicolinate:NAD+ oxidoreductase (EC 1.3.1.26), encoded by LMOSLCC2479_1970.
- H2O + acetyl-CoA(4-) + (S)-2,3,4,5-tetrahydrodipicolinate(2-) ⇌ CoA + (S)-2-acetamido-6-oxopimelate(2-) in the intracellular. Acetyl-CoA:L-2,3,4,5-tetrahydrodipicolinate N2-acetyltransferase (EC 2.3.1.89), encoded by LMOSLCC2479_1024.
- (S)-2-acetamido-6-oxopimelate(2-) + L-glutamate ⇌ N-acetyl-LL-2,6-diaminopimelate(1-) + 2-oxoglutarate in the intracellular. R04467 (EC 2.6.1.-), encoded by LMOSLCC2479_1019.
- acetate + (2S,6S)-2,6-diaminopimelic acid dizwitterion ⇌ N-acetyl-LL-2,6-diaminopimelate(1-) + H2O in the intracellular. N6-Acetyl-LL-2,6-diaminoheptanedioate amidohydrolase (EC 3.5.1.47), encoded by LMOSLCC2479_1025.
- pyruvate + L-aspartate 4-semialdehyde ⇌ H(+) + H2O + (4S)-4-hydroxy-2,3,4,5-tetrahydro-(2S)-dipicolinate in the intracellular. L-aspartate-4-semialdehyde hydro-lyase [adding pyruvate and cyclizing; (2S,4S)-4-hydroxy-2,3,4,5-tetrahydrodipicolinate-forming] (EC 4.3.3.-, 4.3.3.7), encoded by LMOSLCC2479_1495.
- H(+) + UDP-N-acetylmuramoyl-L-alanyl-D-glutamyl-6-carboxy-L-lysyl-D-alanyl-D-alanine + ADP + phosphate ⇌ UDP-N-acetylmuramoyl-L-alanyl-D-gamma-glutamyl-meso-2,6-diaminoheptanedioate(4-) + ATP + D-alanyl-D-alanine in the intracellular. UDP-N-acetylmuramoyl-L-alanyl-D-glutamyl-meso-2,6-diaminoheptanedioate:D-alanyl-D-alanine ligase(ADP-forming) (EC 6.3.2.10, 6.3.2.15), encoded by LMOSLCC2479_0865.
- H(+) + UDP-N-acetylmuramoyl-L-alanyl-D-gamma-glutamyl-meso-2,6-diaminoheptanedioate(4-) + ADP + phosphate ⇌ ATP + meso-2,6-diaminopimelic acid dizwitterion + UDP-N-acetylmuramoyl-L-alanyl-D-glutamate(4-) in the intracellular. UDP-N-acetylmuramoyl-L-alanyl-D-glutamate:(L)-meso-2,6-diaminoheptanedioate gamma-ligase (ADP-forming) (EC 6.3.2.13), encoded by LMOSLCC2479_2102.
- (2S,6S)-2,6-diaminopimelic acid dizwitterion ⇌ meso-2,6-diaminopimelic acid dizwitterion in the intracellular. LL-2,6-Diaminoheptanedioate 2-epimerase (EC 5.1.1.7), encoded by LMOSLCC2479_2082.
- H(+) + meso-2,6-diaminopimelic acid dizwitterion ⇌ CO(2) + L-lysinium(1+) in the intracellular. meso-2,6-diaminoheptanedioate carboxy-lyase (L-lysine-forming) (EC 4.1.1.20), encoded by LMOSLCC2479_2015.
- succinate(2-) + (2S,6S)-2,6-diaminopimelic acid dizwitterion ⇌ N-(3-carboxylatopropionyl)-LL-2,6-diaminopimelate(2-) + H2O in the intracellular. N-Succinyl-LL-2,6-diaminoheptanedioate amidohydrolase (EC 3.5.1.18), encoded by LMOSLCC2479_0265 or LMOSLCC2479_1683.
- H2O + but-1-ene-1,2,4-tricarboxylate ⇌ (2R)-homocitrate in the intracellular. 2-Hydroxybutane-1,2,4-tricarboxylate hydro-lyase (EC 4.2.1.114, 4.2.1.36, 4.2.1.79), encoded by LMOSLCC2479_1705.